Iron uptake and metabolism in an organism or community that the file does not name
Subsystem of draft (petemeng/metagenomics-best-practices), a genome-scale metabolic model of an organism or community that the file does not name. It holds 7 reactions and 7 genes.
The model file names no subsystems; reactions are grouped by the subsystem or pathway that their identifiers have in BiGG, VMH, KEGG or MetaCyc, so a group may be only a fragment of its pathway.

1. L Aspartate 3 hydroxylase (ASP3H)
   2-Oxoglutarate + L-Aspartate + O2 → Erythro 3 HydroxyL aspartate + CO2 + Succinate  (cytosol)

2. Ferribactin synthase  P putida specific (FBACS)
   L-2,4-Diaminobutanoate + Erythro 3 HydroxyL aspartate + L-Aspartate + Glycine + N5 hydroxyL ornithine + Ornithine + L-Serine + H+ → Ferribactin Pputida KT2440 specific + 6 H2O  (cytosol)
   Genes: SGB_021__k141_24685_4 and SGB_021__k141_27401_2

3. L ornithine 5 monooxygenase (ORN5O)
   NADH + O2 + Ornithine → H2O + N5 hydroxyL ornithine + NAD+  (cytosol)

4. Pyoverdine maduration I (PYOVDM1)
   Ferribactin Pputida KT2440 specific → Pyoverdine precursor I  (periplasm)
   Genes: SGB_021__k141_57052_1 and SGB_021__k141_6068_2

5. Pyoverdine maduration 2 (PYOVDM2)
   Pyoverdine precursor I → Pyoverdine P putida specific  (periplasm)

6. Pyoverdine export system (PYOVD2tex)
   ATP [cytosol] + H2O [cytosol] + Pyoverdine P putida specific [periplasm] → ADP [cytosol] + H+ [cytosol] + Phosphate [cytosol] + Pyoverdine P putida specific [extracellular space]
   Genes: SGB_021__k141_10811_15 and SGB_021__k141_1773_2 and SGB_021__k141_42887_1

7. Ferripyoverdine complex formation  P putida KT2440 specific (FE3PYOVDL2)
   Iron (Fe3+) + Pyoverdine P putida specific ⇌ Ferrypyoverdine P putida KT2440 specific  (extracellular space)
   Genes: none (spontaneous)

Genes: SGB_021__k141_24685_4, SGB_021__k141_27401_2, SGB_021__k141_10811_15, SGB_021__k141_1773_2, SGB_021__k141_42887_1, SGB_021__k141_57052_1, SGB_021__k141_6068_2